Cardiolipin Biosynthesis CL(16:1(9Z)/22:5(7Z,10Z,13Z,16Z,19Z)/18:1(9Z)/18:1(11Z)) (SMP0027860, PW028737)

Organism: Homo sapiens
Category: Metabolic

Summary:
Cardiolipin (CL) is an important component of the inner mitochondrial membrane where it constitutes about 20% of the total lipid composition. It is essential for the optimal function of numerous enzymes that are involved in mitochondrial energy metabolism. (Wikipedia) Cardiolipin biosynthesis occurs mainly in the mitochondria, but there also exists an alternative synthesis route for CDP-diacylglycerol that takes place in the endoplasmic reticulum. This second route may supplement this pathway. All membrane-localized enzymes are coloured dark green in the image. First, dihydroxyacetone phosphate (or glycerone phosphate) from glycolysis is used by the cytosolic enzyme glycerol-3-phosphate dehydrogenase [NAD(+)] to synthesize sn-glycerol 3-phosphate. Second, the mitochondrial outer membrane enzyme glycerol-3-phosphate acyltransferase esterifies an acyl-group to the sn-1 position of sn-glycerol 3-phosphate to form 1-acyl-sn-glycerol 3-phosphate (lysophosphatidic acid or LPA). Third, the enzyme 1-acyl-sn-glycerol-3-phosphate acyltransferase converts LPA into phosphatidic acid (PA or 1,2-diacyl-sn-glycerol 3-phosphate) by esterifying an acyl-group to the sn-2 position of the glycerol backbone. PA is then transferred to the inner mitochondrial membrane to continue cardiolipin synthesis. Fourth, magnesium-dependent phosphatidate cytidylyltransferase catalyzes the conversion of PA into CDP-diacylglycerol. Fifth, CDP-diacylglycerol--glycerol-3-phosphate 3-phosphatidyltransferase synthesizes phosphatidylglycerophosphate (PGP). Sixth, phosphatidylglycerophosphatase and protein-tyrosine phosphatase dephosphorylates PGP to form phosphatidylglycerol (PG). Last, cardiolipin synthase catalyzes the synthesis of cardiolipin by transferring a phosphatidyl group from a second CDP-diacylglycerol to PG. It requires a divalent metal cation cofactor.

Proteins:
Phosphatidate cytidylyltransferase 2 (CDS2, O95674); Cardiolipin synthase (CRLS1, Q9UJA2); CDP-diacylglycerol--glycerol-3-phosphate 3-phosphatidyltransferase, mitochondrial (PGS1, Q32NB8); Glycerol-3-phosphate acyltransferase 1, mitochondrial (GPAM, Q9HCL2); Glycerol-3-phosphate dehydrogenase [NAD(+)], cytoplasmic (GPD1, P21695); Phosphatidylglycerophosphatase and protein-tyrosine phosphatase 1 (PTPMT1, Q8WUK0); 1-acyl-sn-glycerol-3-phosphate acyltransferase epsilon (AGPAT5, Q9NUQ2)

Metabolites:
CDP-DG(16:1(9Z)/22:5(7Z,10Z,13Z,16Z,19Z)); CDP-DG(18:1(9Z)/18:1(11Z)); CL(16:1(9Z)/22:5(7Z,10Z,13Z,16Z,19Z)/18:1(9Z)/18:1(11Z)); Clupanodonoyl-CoA; Coenzyme A; Cytidine monophosphate; Cytidine triphosphate; Dihydroxyacetone phosphate; Glycerol 3-phosphate; Hydrogen Ion; LPA(16:1(9Z)/0:0); NAD; NADH; PA(16:1(9Z)/22:5(7Z,10Z,13Z,16Z,19Z)); PG(16:1(9Z)/22:5(7Z,10Z,13Z,16Z,19Z)); PGP(16:1(9Z)/22:5(7Z,10Z,13Z,16Z,19Z)); Palmitoleyl-CoA; Phosphate; Pyrophosphate; Water

Reactions:
1. NADH + Dihydroxyacetone phosphate + Hydrogen Ion => NAD + Glycerol 3-phosphate; catalyst: Glycerol-3-phosphate dehydrogenase [NAD(+)], cytoplasmic (GPD1)
2. Palmitoleyl-CoA + Glycerol 3-phosphate => Coenzyme A + LPA(16:1(9Z)/0:0); catalyst: Glycerol-3-phosphate acyltransferase 1, mitochondrial (GPAM)
3. Clupanodonoyl-CoA + LPA(16:1(9Z)/0:0) => Coenzyme A + PA(16:1(9Z)/22:5(7Z,10Z,13Z,16Z,19Z)); catalyst: 1-acyl-sn-glycerol-3-phosphate acyltransferase epsilon (AGPAT5)
4. PA(16:1(9Z)/22:5(7Z,10Z,13Z,16Z,19Z)) + Cytidine triphosphate => Pyrophosphate + CDP-DG(16:1(9Z)/22:5(7Z,10Z,13Z,16Z,19Z)); catalyst: Phosphatidate cytidylyltransferase 2 (CDS2); EC 2.7.7.41
5. Glycerol 3-phosphate + CDP-DG(16:1(9Z)/22:5(7Z,10Z,13Z,16Z,19Z)) => Cytidine monophosphate + PGP(16:1(9Z)/22:5(7Z,10Z,13Z,16Z,19Z)); catalyst: CDP-diacylglycerol--glycerol-3-phosphate 3-phosphatidyltransferase, mitochondrial (PGS1); EC 2.7.8.5
6. PGP(16:1(9Z)/22:5(7Z,10Z,13Z,16Z,19Z)) + Water => PG(16:1(9Z)/22:5(7Z,10Z,13Z,16Z,19Z)) + Phosphate; catalyst: Phosphatidylglycerophosphatase and protein-tyrosine phosphatase 1 (PTPMT1)
7. CDP-DG(18:1(9Z)/18:1(11Z)) + PG(16:1(9Z)/22:5(7Z,10Z,13Z,16Z,19Z)) => Cytidine monophosphate + CL(16:1(9Z)/22:5(7Z,10Z,13Z,16Z,19Z)/18:1(9Z)/18:1(11Z)); catalyst: Cardiolipin synthase (CRLS1)

Linked pathways:
Glycolysis via Dihydroxyacetone phosphate

References:
PMID 16678169, PMID 21173190, PMID 22409430, PMID 18238778, PMID 16460752, PMID 24549054, PMID 7772607, PMID 14702039, PMID 17974005